Biosynthesis of cofactors - Saccharolobus sp. A20
KEGG pathway sula01240
Organism: Saccharolobus sp. A20 (Prokaryotes > Archaea > Thermoproteota > Saccharolobus)
The steps and any description are KEGG's general ones. This genome's genes are matched to them by orthology.
Class: Pathway map

## Pyrimidine ribonucleotide biosynthesis, UMP => UDP/UTP,CDP/CTP (module M00052, complete in this genome)
(1) UMP <=> UDP. ATP + UMP <=> ADP + UDP (R00158, EC 2.7.4.22). Catalysed by uridylate kinase: BFU36_01540.
(2) UDP <=> UTP. ATP + UDP <=> ADP + UTP (R00156, EC 2.7.4.6). Catalysed by nucleoside-diphosphate kinase: BFU36_04575.
(3) UTP => CTP. ATP + UTP + Ammonia <=> ADP + Orthophosphate + CTP (R00571, EC 6.3.4.2). Catalysed by CTP synthase: BFU36_04905. Alternatively: ATP + UTP + L-Glutamine + H2O <=> ADP + Orthophosphate + CTP + L-Glutamate (R00573, EC 6.3.4.2). Catalysed by CTP synthase: BFU36_04905.
(4) CTP <=> CDP. ATP + CDP <=> ADP + CTP (R00570, EC 2.7.4.6). Catalysed by nucleoside-diphosphate kinase: BFU36_04575.

## Molybdenum cofactor biosynthesis, GTP => molybdenum cofactor (module M00880, complete in this genome)
(1) GTP => (8S)-3',8-Cyclo-7,8-dihydroguanosine 5'-triphosphate. GTP + S-Adenosyl-L-methionine + Reduced acceptor <=> (8S)-3',8-Cyclo-7,8-dihydroguanosine 5'-triphosphate + 5'-Deoxyadenosine + L-Methionine + Acceptor (R09394, EC 4.1.99.22). Catalysed by GTP 3',8-cyclase: BFU36_04020.
(2) (8S)-3',8-Cyclo-7,8-dihydroguanosine 5'-triphosphate => Precursor Z. (8S)-3',8-Cyclo-7,8-dihydroguanosine 5'-triphosphate + H2O <=> Precursor Z + Diphosphate (R11372, EC 4.6.1.17). Catalysed by cyclic pyranopterin monophosphate synthase: BFU36_02185.
(3) Precursor Z => Molybdopterin. Precursor Z + 2 Thiocarboxy-[sulfur-carrier protein] <=> Molybdopterin + 2 Sulfur-carrier protein (R09395, EC 2.8.1.12). Catalysed by MoaE-MoaD fusion protein: BFU36_10650.
(4) Molybdopterin => Adenylated molybdopterin. ATP + Molybdopterin <=> Diphosphate + Adenylated molybdopterin (R09726, EC 2.7.7.75). Catalysed by molybdopterin adenylyltransferase: BFU36_05750.
(5) Adenylated molybdopterin => Molybdoenzyme molybdenum cofactor. Adenylated molybdopterin + Molybdate <=> Molybdoenzyme molybdenum cofactor + AMP + H2O (R09735, EC 2.10.1.1). Catalysed by molybdopterin molybdotransferase: BFU36_02685.

## Thiamine biosynthesis, archaea, AIR (+ NAD+) => TMP/TPP (module M00896, complete in this genome)
(1) Glycine + NAD+ => ADP-5-ethyl-4-methylthiazole-2-carboxylate. NAD+ + Glycine + Hydrogen sulfide <=> Nicotinamide + ADP-5-ethyl-4-methylthiazole-2-carboxylate + 3 H2O (R12026, EC 2.4.2.59). Catalysed by sulfide-dependent adenosine diphosphate thiazole synthase: BFU36_03640.
(2) ADP-5-ethyl-4-methylthiazole-2-carboxylate => 2-(2-Carboxy-4-methylthiazol-5-yl)ethyl phosphate. Reaction R10711. No gene is listed for this step.
(3) New starting compound: Aminoimidazole ribotide => 4-Amino-2-methyl-5-(phosphooxymethyl)pyrimidine. Aminoimidazole ribotide + S-Adenosyl-L-methionine <=> 4-Amino-2-methyl-5-(phosphooxymethyl)pyrimidine + 5'-Deoxyadenosine + L-Methionine + Formate + CO (R03472, EC 4.1.99.17). Catalysed by phosphomethylpyrimidine synthase: BFU36_07785.
(4) 4-Amino-2-methyl-5-(phosphooxymethyl)pyrimidine => 4-Amino-5-hydroxymethyl-2-methylpyrimidine diphosphate. ATP + 4-Amino-2-methyl-5-(phosphooxymethyl)pyrimidine <=> ADP + 4-Amino-5-hydroxymethyl-2-methylpyrimidine diphosphate (R04509, EC 2.7.4.7). Catalysed by hydroxymethylpyrimidine kinase / phosphomethylpyrimidine kinase / thiamine-phosphate diphosphorylase: BFU36_10645.
(5) 4-Amino-5-hydroxymethyl-2-methylpyrimidine diphosphate + 2-(2-Carboxy-4-methylthiazol-5-yl)ethyl phosphate => Thiamin monophosphate. 4-Amino-5-hydroxymethyl-2-methylpyrimidine diphosphate + 2-(2-Carboxy-4-methylthiazol-5-yl)ethyl phosphate <=> Thiamin monophosphate + Diphosphate + CO2 (R10712, EC 2.5.1.3). Catalysed by hydroxymethylpyrimidine kinase / phosphomethylpyrimidine kinase / thiamine-phosphate diphosphorylase: BFU36_10645; thiamine-phosphate diphosphorylase: BFU36_05660.
(6) Thiamin monophosphate => Thiamin diphosphate. ATP + Thiamin monophosphate <=> ADP + Thiamin diphosphate (R00617, EC 2.7.4.16). Catalysed by thiamine-monophosphate kinase: BFU36_04615.

## Adenine ribonucleotide biosynthesis, IMP => ADP,ATP (module M00049, complete in this genome)
(1) IMP => N6-(1,2-Dicarboxyethyl)-AMP. GTP + IMP + L-Aspartate <=> GDP + Orthophosphate + N6-(1,2-Dicarboxyethyl)-AMP (R01135, EC 6.3.4.4). Catalysed by adenylosuccinate synthase: BFU36_04640.
(2) N6-(1,2-Dicarboxyethyl)-AMP => AMP. N6-(1,2-Dicarboxyethyl)-AMP <=> Fumarate + AMP (R01083, EC 4.3.2.2). Catalysed by adenylosuccinate lyase: BFU36_04625.
(3) AMP => ADP. ATP + AMP <=> 2 ADP (R00127, EC 2.7.4.3). Catalysed by adenylate kinase: BFU36_02585; adenylate kinase: BFU36_03505.
(4) ADP => ATP. ATP + NDP <=> ADP + Nucleoside triphosphate (R00331, EC 2.7.4.6). Catalysed by nucleoside-diphosphate kinase: BFU36_04575.

## Cobalamin biosynthesis, anaerobic, uroporphyrinogen III => sirohydrochlorin => cobyrinate a,c-diamide (module M00924, partly present)
(1) Uroporphyrinogen III => Precorrin 2. 2 S-Adenosyl-L-methionine + Uroporphyrinogen III <=> 2 S-Adenosyl-L-homocysteine + Precorrin 2 (R03194, EC 2.1.1.107). Catalysed by uroporphyrin-III C-methyltransferase: BFU36_07990, BFU36_10845.
(2) Precorrin 2 => Sirohydrochlorin. Precorrin 2 + NAD+ <=> Sirohydrochlorin + NADH + H+ (R03947, EC 1.3.1.76). Catalysed by precorrin-2 dehydrogenase: BFU36_05050.
(3) Sirohydrochlorin => Cobalt-sirohydrochlorin. Sirohydrochlorin + Cobalt ion <=> Cobalt-sirohydrochlorin + 2 H+ (R05807, EC 4.99.1.3). Catalysed by sirohydrochlorin cobaltochelatase: BFU36_03760.
(4) Cobalt-sirohydrochlorin => Cobalt-factor III. Cobalt-sirohydrochlorin + S-Adenosyl-L-methionine <=> Cobalt-factor III + S-Adenosyl-L-homocysteine (R05808, EC 2.1.1.151). Catalysed by precorrin-2/cobalt-factor-2 C20-methyltransferase: BFU36_08870.
(5) Cobalt-factor III => Cobalt-precorrin 4. S-Adenosyl-L-methionine + Cobalt-factor III + Reduced acceptor <=> S-Adenosyl-L-homocysteine + Cobalt-precorrin 4 + Acceptor (R11580, EC 2.1.1.272). Catalysed by precorrin-3B C17-methyltransferase / cobalt-factor III methyltransferase: BFU36_08855.
(6) Cobalt-precorrin 4 => Cobalt-precorrin 5A. Cobalt-precorrin 4 + S-Adenosyl-L-methionine <=> Cobalt-precorrin 5A + S-Adenosyl-L-homocysteine (R05810, EC 2.1.1.271). Catalysed by precorrin-4/cobalt-precorrin-4 C11-methyltransferase: BFU36_08875.
(7) Cobalt-precorrin 5A => Cobalt-precorrin 5B. Cobalt-precorrin 5A + H2O <=> Cobalt-precorrin 5B + Acetaldehyde (R07772, EC 3.7.1.12). Catalysed by cobalt-precorrin 5A hydrolase: BFU36_08880.
(8) Cobalt-precorrin 5B => Cobalt-precorrin 6. Cobalt-precorrin 5B + S-Adenosyl-L-methionine <=> Cobalt-precorrin 6 + S-Adenosyl-L-homocysteine (R07773, EC 2.1.1.195). Catalysed by cobalt-precorrin-5B (C1)-methyltransferase: BFU36_08860.
(9) Cobalt-precorrin 6 => Cobalt-dihydro-precorrin 6. Reaction R05812. No gene is listed for this step.
(10) Cobalt-dihydro-precorrin 6 => Cobalt-precorrin 7. Cobalt-dihydro-precorrin 6 + S-Adenosyl-L-methionine <=> Cobalt-precorrin 7 + S-Adenosyl-L-homocysteine + CO2 (R07774, EC 2.1.1.196). Catalysed by cobalt-precorrin-6B (C15)-methyltransferase: BFU36_08865.
(11) Cobalt-precorrin 7 => Cobalt-precorrin 8. Cobalt-precorrin 7 + S-Adenosyl-L-methionine <=> Cobalt-precorrin 8 + S-Adenosyl-L-homocysteine (R07775, EC 2.1.1.289). Catalysed by cobalt-precorrin-7 (C5)-methyltransferase: BFU36_08885.
(12) Cobalt-precorrin 8 <=> Cobyrinate (R05814, EC 5.4.99.60). Catalysed by precorrin-8X/cobalt-precorrin-8 methylmutase: BFU36_08850.
(13) Cobyrinate => Cob(II)yrinate a,c diamide. Cobyrinate + 2 L-Glutamine + 2 ATP + 2 H2O <=> Cob(II)yrinate a,c diamide + 2 L-Glutamate + 2 ADP + 2 Orthophosphate (R05815, EC 6.3.5.11). Catalysed by cobyrinic acid a,c-diamide synthase: BFU36_03785.

## Siroheme biosynthesis, glutamyl-tRNA => siroheme (module M00846, partly present)
(1) L-Glutamyl-tRNA(Glu) => (S)-4-Amino-5-oxopentanoate. L-Glutamyl-tRNA(Glu) + NADPH + H+ <=> (S)-4-Amino-5-oxopentanoate + tRNA(Glu) + NADP+ (R04109, EC 1.2.1.70). Catalysed by glutamyl-tRNA reductase: BFU36_05055.
(2) (S)-4-Amino-5-oxopentanoate => 5-Aminolevulinate. 5-Aminolevulinate <=> (S)-4-Amino-5-oxopentanoate (R02272, EC 5.4.3.8). Catalysed by glutamate-1-semialdehyde 2,1-aminomutase: BFU36_05065, BFU36_08635, BFU36_08675.
(3) 5-Aminolevulinate => Porphobilinogen. 2 5-Aminolevulinate <=> Porphobilinogen + 2 H2O (R00036, EC 4.2.1.24). Catalysed by porphobilinogen synthase: BFU36_05060.
(4) Porphobilinogen => Hydroxymethylbilane. 4 Porphobilinogen + H2O <=> Hydroxymethylbilane + 4 Ammonia (R00084, EC 2.5.1.61). Catalysed by hydroxymethylbilane synthase: BFU36_05070.
(5) Hydroxymethylbilane => Uroporphyrinogen III. Hydroxymethylbilane <=> Uroporphyrinogen III + H2O (R03165, EC 4.2.1.75). Catalysed by uroporphyrinogen-III synthase: BFU36_05075.
(6) Uroporphyrinogen III => Precorrin 2. Reaction R03194 (BFU36_07990, BFU36_10845), as in step 1 of module M00924.
(7) Precorrin 2 => Sirohydrochlorin. Reaction R03947 (BFU36_05050), as in step 2 of module M00924.
(8) Sirohydrochlorin => Siroheme. Reaction R02864. No gene is listed for this step.

## De novo pyrimidine biosynthesis, glutamine (+ PRPP) => UMP (module M00051, partly present)
(1) L-Glutamine => Carbamoyl phosphate. 2 ATP + L-Glutamine + HCO3- + H2O <=> 2 ADP + Orthophosphate + L-Glutamate + Carbamoyl phosphate (R00575, EC 6.3.5.5). Catalysed by carbamoyl-phosphate synthase large subunit: BFU36_02825; carbamoyl-phosphate synthase small subunit: BFU36_02830.
(2) Carbamoyl phosphate => N-Carbamoyl-L-aspartate. Carbamoyl phosphate + L-Aspartate <=> Orthophosphate + N-Carbamoyl-L-aspartate (R01397, EC 2.1.3.2). Catalysed by aspartate carbamoyltransferase regulatory subunit: BFU36_02955.
(3) N-Carbamoyl-L-aspartate => (S)-Dihydroorotate. (S)-Dihydroorotate + H2O <=> N-Carbamoyl-L-aspartate (R01993, EC 3.5.2.3). Catalysed by dihydroorotase: pyrC (BFU36_02965), BFU36_07410.
(4) (S)-Dihydroorotate => Orotate. (S)-Dihydroorotate + Fumarate <=> Orotate + Succinate (R01867, EC 1.3.98.1). Catalysed by dihydroorotate dehydrogenase (fumarate): BFU36_02970.
(5) Orotate + 5-Phospho-alpha-D-ribose 1-diphosphate => Orotidine 5'-phosphate. Orotidine 5'-phosphate + Diphosphate <=> Orotate + 5-Phospho-alpha-D-ribose 1-diphosphate (R01870, EC 2.4.2.10). Catalysed by orotate phosphoribosyltransferase: BFU36_02945.
(6) Orotidine 5'-phosphate => UMP. Orotidine 5'-phosphate <=> UMP + CO2 (R00965, EC 4.1.1.23). Catalysed by orotidine-5'-phosphate decarboxylase: BFU36_02940.

## Cobalamin biosynthesis, aerobic, uroporphyrinogen III => precorrin 2 => cobyrinate a,c-diamide (module M00925, partly present)
(1) Uroporphyrinogen III => Precorrin 2. Reaction R03194 (BFU36_07990, BFU36_10845), as in step 1 of module M00924.
(2) Precorrin 2 => Precorrin 3A. S-Adenosyl-L-methionine + Precorrin 2 <=> S-Adenosyl-L-homocysteine + Precorrin 3A + H+ (R03948, EC 2.1.1.130). Catalysed by precorrin-2/cobalt-factor-2 C20-methyltransferase: BFU36_08870.
(3) Precorrin 3A => Precorrin 3B. Reaction R05217. No gene is listed for this step.
(4) Precorrin 3B => Precorrin 4. S-Adenosyl-L-methionine + Precorrin 3B <=> S-Adenosyl-L-homocysteine + Precorrin 4 (R05180, EC 2.1.1.131). Catalysed by precorrin-3B C17-methyltransferase / cobalt-factor III methyltransferase: BFU36_08855.
(5) Precorrin 4 => Precorrin 5. S-Adenosyl-L-methionine + Precorrin 4 <=> S-Adenosyl-L-homocysteine + Precorrin 5 (R05181, EC 2.1.1.133). Catalysed by precorrin-4/cobalt-precorrin-4 C11-methyltransferase: BFU36_08875.
(6) Precorrin 5 => Precorrin 6X. Reaction R05219. No gene is listed for this step.
(7) Precorrin 6X => Precorrin 6Y. Reaction R05150. No gene is listed for this step.
(8) Precorrin 6Y => Precorrin 8X. Reaction R05149. No gene is listed for this step.
(9) Precorrin 8X <=> Hydrogenobyrinate (R05177, EC 5.4.99.61). Catalysed by precorrin-8X/cobalt-precorrin-8 methylmutase: BFU36_08850.
(10) Hydrogenobyrinate => Hydrogenobyrinate a,c diamide. Hydrogenobyrinate + 2 L-Glutamine + 2 ATP + 2 H2O <=> Hydrogenobyrinate a,c diamide + 2 Orthophosphate + 2 L-Glutamate + 2 ADP (R05224, EC 6.3.5.9). Catalysed by cobyrinic acid a,c-diamide synthase: BFU36_03785.
(11) Hydrogenobyrinate a,c diamide => Cob(II)yrinate a,c diamide. Reaction R05227. No gene is listed for this step.

## Cobalamin biosynthesis, cobyrinate a,c-diamide => cobalamin (module M00122, partly present)
(1) Cob(II)yrinate a,c diamide => Adenosyl cobyrinate a,c diamide. 2 ATP + 2 Cob(II)yrinate a,c diamide + [Reduced NADPH---hemoprotein reductase] <=> 2 Triphosphate + 2 Adenosyl cobyrinate a,c diamide + [Oxidized NADPH---hemoprotein reductase] (R12184, EC 2.5.1.17). Catalysed by cob(I)alamin adenosyltransferase: BFU36_03075, BFU36_03955.
(2) Adenosyl cobyrinate a,c diamide => Adenosyl cobyrinate hexaamide. Adenosyl cobyrinate a,c diamide + 4 L-Glutamine + 4 ATP + 4 H2O <=> Adenosyl cobyrinate hexaamide + 4 L-Glutamate + 4 Orthophosphate + 4 ADP (R05225, EC 6.3.5.10). Catalysed by adenosylcobyric acid synthase: BFU36_05930.
(3) Adenosyl cobyrinate hexaamide => Adenosyl cobinamide. ATP + Adenosyl cobyrinate hexaamide + (R)-1-Aminopropan-2-ol <=> ADP + Orthophosphate + Adenosyl cobinamide (R07302, EC 6.3.1.10). Catalysed by adenosylcobinamide-phosphate synthase: BFU36_05920.
(4) Adenosyl cobinamide => Adenosyl cobinamide phosphate. Reaction R05221 or R06558. No gene is listed for this step.
  Alternative to steps 3-4: Adenosyl cobyrinate hexaamide => Adenosyl cobinamide phosphate. Adenosyl cobyrinate hexaamide + D-1-Aminopropan-2-ol O-phosphate + ATP <=> Adenosyl cobinamide phosphate + ADP + Orthophosphate (R06529, EC 6.3.1.10). Catalysed by adenosylcobinamide-phosphate synthase: BFU36_05920.
(5) Adenosyl cobinamide phosphate => Adenosine-GDP-cobinamide. Reaction R05222. No gene is listed for this step.
(6) New starting compound: Dimethylbenzimidazole => N1-(5-Phospho-alpha-D-ribosyl)-5,6-dimethylbenzimidazole. Reaction R04148. No gene is listed for this step.
(7) N1-(5-Phospho-alpha-D-ribosyl)-5,6-dimethylbenzimidazole => alpha-Ribazole. Reaction R04594. No gene is listed for this step.
(8) Adenosine-GDP-cobinamide + alpha-Ribazole => Cobamide coenzyme. Cobamide coenzyme + GMP <=> Adenosine-GDP-cobinamide + alpha-Ribazole (R05223, EC 2.7.8.26). Catalysed by adenosylcobinamide-GDP ribazoletransferase: BFU36_05925.

## Riboflavin biosynthesis, fungi, GTP => riboflavin/FMN/FAD (module M00911, partly present)
(1) GTP => 2,5-Diamino-6-(5-phospho-D-ribosylamino)pyrimidin-4(3H)-one. Reaction R00425. No gene is listed for this step.
(2) 2,5-Diamino-6-(5-phospho-D-ribosylamino)pyrimidin-4(3H)-one => 2,5-Diamino-6-(5-phospho-D-ribitylamino)pyrimidin-4(3H)-one. 2,5-Diamino-6-(5-phospho-D-ribosylamino)pyrimidin-4(3H)-one + NADH + H+ <=> 2,5-Diamino-6-(5-phospho-D-ribitylamino)pyrimidin-4(3H)-one + NAD+ (R09375, EC 1.1.1.302). Catalysed by 2,5-diamino-6-(ribosylamino)-4(3H)-pyrimidinone 5'-phosphate reductase: BFU36_11630. Alternatively: 2,5-Diamino-6-(5-phospho-D-ribosylamino)pyrimidin-4(3H)-one + NADPH + H+ <=> 2,5-Diamino-6-(5-phospho-D-ribitylamino)pyrimidin-4(3H)-one + NADP+ (R09376, EC 1.1.1.302). Catalysed by 2,5-diamino-6-(ribosylamino)-4(3H)-pyrimidinone 5'-phosphate reductase: BFU36_11630.
(3) 2,5-Diamino-6-(5-phospho-D-ribitylamino)pyrimidin-4(3H)-one => 5-Amino-6-(5'-phospho-D-ribitylamino)uracil. Reaction R09377. No gene is listed for this step.
(4) 5-Amino-6-(5'-phospho-D-ribitylamino)uracil => 5-Amino-6-(1-D-ribitylamino)uracil. Reaction R07280. No gene is listed for this step.
(5) New starting compound: D-Ribulose 5-phosphate => L-3,4-Dihydroxybutan-2-one 4-phosphate. D-Ribulose 5-phosphate <=> L-3,4-Dihydroxybutan-2-one 4-phosphate + Formate (R07281, EC 4.1.99.12). Catalysed by 3,4-dihydroxy 2-butanone 4-phosphate synthase: BFU36_03795.
(6) 5-Amino-6-(1-D-ribitylamino)uracil + L-3,4-Dihydroxybutan-2-one 4-phosphate => 6,7-Dimethyl-8-(D-ribityl)lumazine. 5-Amino-6-(1-D-ribitylamino)uracil + L-3,4-Dihydroxybutan-2-one 4-phosphate <=> 6,7-Dimethyl-8-(D-ribityl)lumazine + 2 H2O + Orthophosphate (R04457, EC 2.5.1.78). Catalysed by 6,7-dimethyl-8-ribityllumazine synthase: BFU36_03805.
(7) 6,7-Dimethyl-8-(D-ribityl)lumazine => Riboflavin. 2 6,7-Dimethyl-8-(D-ribityl)lumazine <=> Riboflavin + 5-Amino-6-(1-D-ribitylamino)uracil (R00066, EC 2.5.1.9). Catalysed by riboflavin synthase: BFU36_03800.
(8) Riboflavin => FMN. Reaction R00549. No gene is listed for this step.
(9) FMN => FAD. Reaction R00161. No gene is listed for this step.

## NAD biosynthesis, aspartate => quinolinate => NAD (module M00115, partly present)
(1) L-Aspartate => Iminoaspartate. L-Aspartate + Oxygen <=> Iminoaspartate + Hydrogen peroxide (R00481, EC 1.4.3.16). Catalysed by L-aspartate oxidase: BFU36_01440.
(2) Iminoaspartate => Quinolinate. Quinolinate + 2 H2O + Orthophosphate <=> Iminoaspartate + Glycerone phosphate (R04292, EC 2.5.1.72). Catalysed by quinolinate synthase: BFU36_01435.
(3) Quinolinate => Nicotinate D-ribonucleotide. Nicotinate D-ribonucleotide + Diphosphate + CO2 <=> Quinolinate + 5-Phospho-alpha-D-ribose 1-diphosphate (R03348, EC 2.4.2.19). Catalysed by nicotinate-nucleotide pyrophosphorylase (carboxylating): BFU36_01445.
(4) Nicotinate D-ribonucleotide => Deamino-NAD+. Reaction R03005. No gene is listed for this step.
(5) Deamino-NAD+ => NAD+. ATP + Deamino-NAD+ + Ammonia <=> AMP + Diphosphate + NAD+ (R00189, EC 6.3.1.5). Catalysed by NAD+ synthase: BFU36_10350.

## Coenzyme A biosynthesis, archaea, 2-oxoisovalerate => 4-phosphopantoate => CoA (module M00914, partly present)
(1) 3-Methyl-2-oxobutanoic acid => 2-Dehydropantoate. 5,10-Methylenetetrahydrofolate + 3-Methyl-2-oxobutanoic acid + H2O <=> Tetrahydrofolate + 2-Dehydropantoate (R01226, EC 2.1.2.11). Catalysed by 3-methyl-2-oxobutanoate hydroxymethyltransferase: BFU36_10675.
(2) 2-Dehydropantoate => (R)-Pantoate. Reaction R02472. No gene is listed for this step.
(3) (R)-Pantoate => (R)-4-Phosphopantoate. ATP + (R)-Pantoate <=> ADP + (R)-4-Phosphopantoate (R09378, EC 2.7.1.169). Catalysed by pantoate kinase: BFU36_10665.
(4) (R)-4-Phosphopantoate => D-4'-Phosphopantothenate. Reaction R09379. No gene is listed for this step.
(5) D-4'-Phosphopantothenate => (R)-4'-Phosphopantothenoyl-L-cysteine. CTP + D-4'-Phosphopantothenate + L-Cysteine <=> CMP + Diphosphate + (R)-4'-Phosphopantothenoyl-L-cysteine (R04231, EC 6.3.2.5). Catalysed by phosphopantothenoylcysteine decarboxylase / phosphopantothenate---cysteine ligase: BFU36_04480.
(6) (R)-4'-Phosphopantothenoyl-L-cysteine => Pantetheine 4'-phosphate. (R)-4'-Phosphopantothenoyl-L-cysteine <=> Pantetheine 4'-phosphate + CO2 (R03269, EC 4.1.1.36). Catalysed by phosphopantothenoylcysteine decarboxylase / phosphopantothenate---cysteine ligase: BFU36_04480.
(7) Pantetheine 4'-phosphate => Dephospho-CoA. Reaction R03035. No gene is listed for this step.
(8) Dephospho-CoA => CoA. GTP + Dephospho-CoA <=> GDP + CoA (R12608, EC 2.7.1.237). Catalysed by GTP-dependent dephospho-CoA kinase: BFU36_03730.

## Lipoic acid biosynthesis, plants and bacteria, octanoyl-ACP => dihydrolipoyl-E2/H (module M00881, partly present)
(1) Octanoyl-[acp] => [Lipoyl-carrier protein E2]-N6-octanoyl-L-lysine. Reaction R12427. No gene is listed for this step.
(2) [Lipoyl-carrier protein E2]-N6-octanoyl-L-lysine => Enzyme N6-(dihydrolipoyl)lysine. [Lipoyl-carrier protein E2]-N6-octanoyl-L-lysine + [Fe-S] cluster scaffold protein carrying a [4Fe-4S]2+ cluster + 2 S-Adenosyl-L-methionine + 2 Reduced [2Fe-2S] ferredoxin + 8 H+ <=> Enzyme N6-(dihydrolipoyl)lysine + [Fe-S] cluster scaffold protein + 2 Hydrogen sulfide + 4 Fe2+ + 2 L-Methionine + 2 5'-Deoxyadenosine + 2 Oxidized [2Fe-2S] ferredoxin (R12423, EC 2.8.1.8). Catalysed by lipoyl synthase: BFU36_06245.
(3) From the substrate of step 1: Octanoyl-[acp] => [Glycine cleavage system H]-N6-octanoyl-L-lysine. Reaction R12428. No gene is listed for this step.
(4) [Glycine cleavage system H]-N6-octanoyl-L-lysine => Dihydrolipoylprotein. [Glycine cleavage system H]-N6-octanoyl-L-lysine + [Fe-S] cluster scaffold protein carrying a [4Fe-4S]2+ cluster + 2 S-Adenosyl-L-methionine + 2 Reduced [2Fe-2S] ferredoxin + 8 H+ <=> Dihydrolipoylprotein + [Fe-S] cluster scaffold protein + 2 Hydrogen sulfide + 4 Fe2+ + 2 L-Methionine + 2 5'-Deoxyadenosine + 2 Oxidized [2Fe-2S] ferredoxin (R12424, EC 2.8.1.8). Catalysed by lipoyl synthase: BFU36_06245.

## Further reactions
  L-Glutamate => L-Glutamyl-tRNA(Glu). tRNA(Glu) + L-Glutamate + ATP <=> L-Glutamyl-tRNA(Glu) + Diphosphate + AMP (R05578, EC 6.1.1.17). Catalysed by glutamyl-tRNA synthetase: BFU36_05395.
  3-Ketoglutaryl-[acp] methyl ester => 3-Hydroxyglutaryl-[acp] methyl ester. 3-Ketoglutaryl-[acp] methyl ester + NADPH + H+ <=> 3-Hydroxyglutaryl-[acp] methyl ester + NADP+ (R10116, EC 1.1.1.100). Catalysed by 3-oxoacyl-[acyl-carrier protein] reductase: BFU36_01550, fabG (BFU36_06650), BFU36_06720, fabG (BFU36_10020), BFU36_10090.
  3-Ketopimeloyl-[acp] methyl ester => 3-Hydroxypimeloyl-[acp] methyl ester. 3-Ketopimeloyl-[acp] methyl ester + NADPH + H+ <=> 3-Hydroxypimeloyl-[acp] methyl ester + NADP+ (R10120, EC 1.1.1.100). Catalysed by 3-oxoacyl-[acyl-carrier protein] reductase: BFU36_01550, fabG, BFU36_06720, BFU36_10090.
  Adenylyl-[sulfur-carrier protein] => Thiocarboxy-[sulfur-carrier protein]. [Enzyme]-S-sulfanylcysteine + Adenylyl-[sulfur-carrier protein] + Reduced acceptor <=> AMP + Thiocarboxy-[sulfur-carrier protein] + [Enzyme]-cysteine + Acceptor (R07461, EC 2.8.1.4). Catalysed by tRNA uracil 4-sulfurtransferase: BFU36_04165.
  4-Hydroxybenzoate + all-trans-Polyprenyl diphosphate => 4-Hydroxy-3-polyprenylbenzoate. all-trans-Polyprenyl diphosphate + 4-Hydroxybenzoate <=> 4-Hydroxy-3-polyprenylbenzoate + Diphosphate (R05000, EC 2.5.1.39). Catalysed by 4-hydroxybenzoate polyprenyltransferase: ubiA (BFU36_05245).
  4-Hydroxy-3-polyprenylbenzoate => 2-Polyprenylphenol. 2-Polyprenylphenol + CO2 <=> 4-Hydroxy-3-polyprenylbenzoate (R04985, EC 4.1.1.98). Catalysed by 4-hydroxy-3-polyprenylbenzoate decarboxylase: BFU36_01870; flavin prenyltransferase: BFU36_03635.
  L-Formylkynurenine => L-Kynurenine. L-Formylkynurenine + H2O <=> Formate + L-Kynurenine (R01959, EC 3.5.1.9). Catalysed by arylformamidase: BFU36_07385.
  D-Mannose 1-phosphate => GDP-mannose. GTP + D-Mannose 1-phosphate <=> Diphosphate + GDP-mannose (R00885, EC 2.7.7.13). Catalysed by mannose-1-phosphate guanylyltransferase: BFU36_04240.
  Tetrahydrofolate => 5,10-Methylenetetrahydrofolate. 5,10-Methylenetetrahydrofolate + Glycine + H2O <=> Tetrahydrofolate + L-Serine (R00945, EC 2.1.2.1). Catalysed by glycine hydroxymethyltransferase: BFU36_04420.
  Fe-coproporphyrin III => Heme. Fe-coproporphyrin III + 2 S-Adenosyl-L-methionine <=> Heme + 2 CO2 + 2 5'-Deoxyadenosine + 2 L-Methionine (R12002, EC 1.3.98.6). Catalysed by AdoMet-dependent heme synthase: BFU36_00145.
  D-Ribose 5-phosphate + D-Glyceraldehyde 3-phosphate + L-Glutamine => Pyridoxal phosphate. D-Ribose 5-phosphate + D-Glyceraldehyde 3-phosphate + L-Glutamine <=> Pyridoxal phosphate + L-Glutamate + 3 H2O + Orthophosphate (R10089, EC 4.3.3.6). Catalysed by pyridoxal 5'-phosphate synthase pdxS subunit: BFU36_03155; pyridoxal 5'-phosphate synthase pdxT subunit: BFU36_03150.
  Phylloquinone => Phylloquinol. Phylloquinone + NADH + H+ <=> Phylloquinol + NAD+ (R03816, EC 1.6.5.2). Catalysed by NAD(P)H dehydrogenase (quinone): BFU36_06260.
  Heme => Heme O. Heme + H2O + trans,trans-Farnesyl diphosphate <=> Heme O + Diphosphate (R07411, EC 2.5.1.141). Catalysed by heme o synthase: BFU36_02765.
  GTP => 7,8-Dihydroneopterin 3'-triphosphate. GTP + H2O <=> 7,8-Dihydroneopterin 3'-triphosphate + Formate (R00424, EC 3.5.4.16). Catalysed by GTP cyclohydrolase IA: BFU36_04010.
  4-Methyl-5-(2-phosphooxyethyl)thiazole + 4-Amino-5-hydroxymethyl-2-methylpyrimidine diphosphate => Thiamin monophosphate. 4-Amino-5-hydroxymethyl-2-methylpyrimidine diphosphate + 4-Methyl-5-(2-phosphooxyethyl)thiazole <=> Diphosphate + Thiamin monophosphate (R03223, EC 2.5.1.3). Catalysed by hydroxymethylpyrimidine kinase / phosphomethylpyrimidine kinase / thiamine-phosphate diphosphorylase: BFU36_10645; thiamine-phosphate diphosphorylase: BFU36_05660.
  Menaquinone => Menaquinol. Menaquinone + H+ + NADH <=> Menaquinol + NAD+ (R02964, EC 1.6.5.2). Catalysed by NAD(P)H dehydrogenase (quinone): BFU36_06260.
  NAD+ => NADP+. ATP + NAD+ <=> ADP + NADP+ (R00104, EC 2.7.1.23). Catalysed by NAD+ kinase: BFU36_09740.
  Thiamine => 5-(2-Hydroxyethyl)-4-methylthiazole + 4-Amino-5-hydroxymethyl-2-methylpyrimidine. Thiamine + H2O <=> 4-Amino-5-hydroxymethyl-2-methylpyrimidine + 5-(2-Hydroxyethyl)-4-methylthiazole + H+ (R02133, EC 3.5.99.2). Catalysed by thiaminase (transcriptional activator TenA): BFU36_09380, BFU36_09680.
  4-Amino-5-hydroxymethyl-2-methylpyrimidine => 4-Amino-2-methyl-5-(phosphooxymethyl)pyrimidine. ATP + 4-Amino-5-hydroxymethyl-2-methylpyrimidine <=> ADP + 4-Amino-2-methyl-5-(phosphooxymethyl)pyrimidine (R03471, EC 2.7.1.49). Catalysed by hydroxymethylpyrimidine kinase / phosphomethylpyrimidine kinase / thiamine-phosphate diphosphorylase: BFU36_10645.
  Enzyme N6-(dihydrolipoyl)lysine <=> Enzyme N6-(lipoyl)lysine. Enzyme N6-(dihydrolipoyl)lysine + NAD+ <=> Enzyme N6-(lipoyl)lysine + NADH + H+ (R07618, EC 1.8.1.4). Catalysed by dihydrolipoyl dehydrogenase: BFU36_00940, BFU36_09505, BFU36_11465, BFU36_12325.
  L-Methionine => S-Adenosyl-L-methionine. Orthophosphate + Diphosphate + S-Adenosyl-L-methionine <=> ATP + L-Methionine + H2O (R00177, EC 2.5.1.6). Catalysed by S-adenosylmethionine synthetase: BFU36_04920.
  Nicotinate => Nicotinate D-ribonucleotide. Nicotinate D-ribonucleotide + Diphosphate + ADP + Orthophosphate <=> Nicotinate + 5-Phospho-alpha-D-ribose 1-diphosphate + ATP + H2O + H+ (R01724, EC 6.3.4.21). Catalysed by nicotinate phosphoribosyltransferase: BFU36_04060.
  Cob(I)alamin => Cobamide coenzyme. ATP + Cob(I)alamin <=> Triphosphate + Cobamide coenzyme (R01492, EC 2.5.1.17). Catalysed by cob(I)alamin adenosyltransferase: BFU36_03075, BFU36_03955.
  5,6,7,8-Tetrahydromethanopterin => Tetrahydrosarcinapterin. ATP + 5,6,7,8-Tetrahydromethanopterin + L-Glutamate <=> ADP + Orthophosphate + Tetrahydrosarcinapterin (R09594, EC 6.3.2.33). Catalysed by tetrahydromethanopterin:alpha-L-glutamate ligase: BFU36_10505.
  Octanoic acid => [Lipoyl-carrier protein E2]-N6-octanoyl-L-lysine. ATP + Octanoic acid + Lipoyl-carrier protein E2 <=> [Lipoyl-carrier protein E2]-N6-octanoyl-L-lysine + AMP + Diphosphate (R12429, EC 6.3.1.20). Catalysed by lipoate---protein ligase: BFU36_00985, BFU36_01175, BFU36_06240, BFU36_06255.

## Modules complete in this genome
  Adenine ribonucleotide biosynthesis, IMP => ADP,ATP (M00049)
  Pyrimidine ribonucleotide biosynthesis, UMP => UDP/UTP,CDP/CTP (M00052)
  Molybdenum cofactor biosynthesis, GTP => molybdenum cofactor (M00880)
  Pyridoxal phosphate biosynthesis, R5P + glyceraldehyde-3P + glutamine => pyridoxal-P (M00916)
  Thiamine biosynthesis, archaea, AIR (+ NAD+) => TMP/TPP (M00896)
